Fatty acid synthesis in Prevotella ruminicola 23
Subsystem of AGORA 1.03 Prevotella ruminicola 23, a genome-scale metabolic model of Prevotella ruminicola 23. It holds 106 reactions and 8 genes.

1. 10-methyl-undecanoyl-ACPmalonyl-[acyl-carrier-protein] C-acyltransferase (decarboxylating)
   10-methyl-undecanoyl-ACP + H+ + Malonyl-[acyl-carrier protein] => 12-methyl-3-oxo-tridecanoyl-ACP + acyl carrier protein + CO2  (cytosol)
   Genes: g.559.peg.2000 and g.559.peg.1956

2. 12-methyl-3-oxo-tridecanoyl-ACPNADP+ oxidoreductase
   12-methyl-3-oxo-tridecanoyl-ACP + H+ + NADPH <=> 12-methyl-3-hydroxy-tridecanoyl-ACP + NADP+  (cytosol)
   Genes: g.559.peg.2720

3. acyl-[acyl-carrier-protein] synthetase  (n-C18:0), EC 6.2.1.20
   acyl carrier protein + ATP + octadecanoate (n-C18:0) => AMP + Octadecanoyl-ACP (n-C18:0ACP) + Diphosphate  (cytosol)

4. acyl-[acyl-carrier-protein] synthetase  (n-C12:0), EC 6.2.1.
   acyl carrier protein + ATP + laurate => AMP + Dodecanoyl-ACP (n-C12:0ACP) + Diphosphate  (cytosol)

5. 3-oxoacyl-[acyl-carrier-protein] synthase (n-C14:0), EC 2.3.1.86
   Dodecanoyl-ACP (n-C12:0ACP) + H+ + Malonyl-[acyl-carrier protein] => 3-Oxotetradecanoyl-[acyl-carrier protein] + acyl carrier protein + CO2  (cytosol)
   Genes: (g.559.peg.2000 and g.559.peg.1956) or g.559.peg.2658

6. 3-oxoacyl-[acyl-carrier-protein] reductase (n-C14:0), EC 1.1.1.100, 2.3.1.-, 2.3.1.85
   3-Oxotetradecanoyl-[acyl-carrier protein] + H+ + NADPH <=> (R)-3-Hydroxytetradecanoyl-[acyl-carrier protein] + NADP+  (cytosol)
   Genes: g.559.peg.2720

7. 3-hydroxyacyl-[acyl-carrier-protein] dehydratase (n-C14:0), EC 2.3.1.-, 2.3.1.85, 2.3.1.86
   (R)-3-Hydroxytetradecanoyl-[acyl-carrier protein] => H2O + trans-Tetradec-2-enoyl-[acyl-carrier protein]  (cytosol)

8. enoyl-[acyl-carrier-protein] reductase (NADH) (n-C14:0), EC 2.3.1.-
   H+ + NADH + trans-Tetradec-2-enoyl-[acyl-carrier protein] => Myristoyl-ACP (n-C14:0ACP) + NAD+  (cytosol)

9. 3-oxoacyl-[acyl-carrier-protein] synthase (n-C16:0), EC 2.3.1.86
   H+ + Malonyl-[acyl-carrier protein] + Myristoyl-ACP (n-C14:0ACP) => 3-Oxohexadecanoyl-[acyl-carrier protein] + acyl carrier protein + CO2  (cytosol)
   Genes: (g.559.peg.1956 and g.559.peg.2000) or g.559.peg.2658

10. 3-oxoacyl-[acyl-carrier-protein] reductase (n-C16:0), EC 1.1.1.100, 2.3.1.-, 2.3.1.85
   3-Oxohexadecanoyl-[acyl-carrier protein] + H+ + NADPH <=> R-3-hydroxypalmitoyl-[acyl-carrier protein] + NADP+  (cytosol)
   Genes: g.559.peg.2720

11. 3-hydroxyacyl-[acyl-carrier-protein] dehydratase (n-C16:0), EC 2.3.1.-, 2.3.1.85, 2.3.1.86
   R-3-hydroxypalmitoyl-[acyl-carrier protein] => H2O + trans-Hexadec-2-enoyl-[acyl-carrier protein]  (cytosol)

12. enoyl-[acyl-carrier-protein] reductase (NADH) (n-C16:0), EC 1.3.1.9
   H+ + NADH + trans-Hexadec-2-enoyl-[acyl-carrier protein] => NAD+ + Palmitoyl-ACP (n-C16:0ACP)  (cytosol)

13. 3-oxoacyl-[acyl-carrier-protein] synthase (n-C18:0), EC 2.3.1.41
   H+ + Malonyl-[acyl-carrier protein] + Palmitoyl-ACP (n-C16:0ACP) => 3-Oxooctadecanoyl-[acyl-carrier protein] + acyl carrier protein + CO2  (cytosol)
   Genes: g.559.peg.2000 and g.559.peg.1956

14. 3-oxoacyl-[acyl-carrier-protein] reductase (n-C18:0), EC 1.1.1.100
   3-Oxooctadecanoyl-[acyl-carrier protein] + H+ + NADPH <=> (R)-3-Hydroxyoctadecanoyl-[acyl-carrier protein] + NADP+  (cytosol)
   Genes: g.559.peg.2720

15. 3-hydroxyacyl-[acyl-carrier-protein] dehydratase (n-C18:0), EC 2.3.1.-, 4.2.1.-, 4.2.1.61
   (R)-3-Hydroxyoctadecanoyl-[acyl-carrier protein] => H2O + trans-octadec-2-enoyl-[acyl-carrier protein]  (cytosol)

16. enoyl-[acyl-carrier-protein] reductase (NADH) (n-C18:0), EC 1.3.1.9
   H+ + NADH + trans-octadec-2-enoyl-[acyl-carrier protein] => NAD+ + Octadecanoyl-ACP (n-C18:0ACP)  (cytosol)

17. 3-hydroxy-palmetoyl-ACP synthesis
   2 H+ + Malonyl-[acyl-carrier protein] + Myristoyl-ACP (n-C14:0ACP) + NADPH => R-3-hydroxypalmitoyl-[acyl-carrier protein] + acyl carrier protein + CO2 + NADP+  (cytosol)

18. 12-methyl-tridecanoyl-ACPmalonyl-[acyl-carrier-protein] C-acyltransferase (decarboxylating)
   12-methyl-tridecanoyl-ACP + H+ + Malonyl-[acyl-carrier protein] => 14-methyl-3-oxo-pentadecanoyl-ACP + acyl carrier protein + CO2  (cytosol)
   Genes: g.559.peg.1956 and g.559.peg.2000

19. 14-methyl-3-oxo-pentadecanoyl-ACPNADP+ oxidoreductase
   14-methyl-3-oxo-pentadecanoyl-ACP + H+ + NADPH <=> 14-methyl-3-hydroxy-pentadecanoyl-ACP + NADP+  (cytosol)
   Genes: g.559.peg.2720

20. 2-methylpropionyl-ACPmalonyl-[acyl-carrier-protein] C-acyltransferase (decarboxylating)
   2-methylpropionyl-ACP,isobutyryl-ACP + H+ + Malonyl-[acyl-carrier protein] => 4-methyl-3-oxo-pentanoyl-ACP + acyl carrier protein + CO2  (cytosol)
   Genes: g.559.peg.2000 and g.559.peg.1956

21. 4-methyl-3-oxo-pentanoyl-ACPNADP+ oxidoreductase
   4-methyl-3-oxo-pentanoyl-ACP + H+ + NADPH <=> 4-methyl-3-hydroxy-pentanoyl-ACP + NADP+  (cytosol)
   Genes: g.559.peg.2720

22. 3-methylbutanoyl-ACPmalonyl-[acyl-carrier-protein] C-acyltransferase (decarboxylating)
   3-methylbutanoyl-ACP,isovaleryl-ACP + H+ + Malonyl-[acyl-carrier protein] => 5-methyl-3-oxo-hexanoyl-ACP + acyl carrier protein + CO2  (cytosol)
   Genes: g.559.peg.1956 and g.559.peg.2000

23. 5-methyl-3-oxo-hexanoyl-ACPNADP+ oxidoreductase
   5-methyl-3-oxo-hexanoyl-ACP + H+ + NADPH <=> 5-methyl-3-hydroxy-hexanoyl-ACP + NADP+  (cytosol)
   Genes: g.559.peg.2720

24. 5-methyl-3-hydroxy-hexanoyl-ACP hydro-lyase
   5-methyl-3-hydroxy-hexanoyl-ACP => 5-methyl-trans-hex-2-enoyl-ACP + H2O  (cytosol)
   Genes: unknown gene

25. 5-methyl-trans-hex-2-enoyl-ACPNAD+ oxidoreductase (A-specific)
   5-methyl-trans-hex-2-enoyl-ACP + H+ + NADH => 5-methyl-hexanoyl-ACP + NAD+  (cytosol)
   Genes: unknown gene

26. 5-methyl-hexanoyl-ACPmalonyl-[acyl-carrier-protein] C-acyltransferase (decarboxylating)
   5-methyl-hexanoyl-ACP + H+ + Malonyl-[acyl-carrier protein] => 7-methyl-3-oxo-octanoyl-ACP + acyl carrier protein + CO2  (cytosol)
   Genes: g.559.peg.2000 and g.559.peg.1956

27. 7-methyl-3-oxo-octanoyl-ACPNADP+ oxidoreductase
   7-methyl-3-oxo-octanoyl-ACP + H+ + NADPH <=> 7-methyl-3-hydroxy-octanoyl-ACP + NADP+  (cytosol)
   Genes: g.559.peg.2720

28. 7-methyl-3-hydroxy-octanoyl-ACP hydro-lyase
   7-methyl-3-hydroxy-octanoyl-ACP => 7-methyl-trans-oct-2-enoyl-ACP + H2O  (cytosol)
   Genes: unknown gene

29. 7-methyl-trans-oct-2-enoyl-ACPNAD+ oxidoreductase (A-specific)
   7-methyl-trans-oct-2-enoyl-ACP + H+ + NADH => 7-methyl-octanoyl-ACP + NAD+  (cytosol)
   Genes: unknown gene

30. 7-methyl-octanoyl-ACPmalonyl-[acyl-carrier-protein] C-acyltransferase (decarboxylating)
   7-methyl-octanoyl-ACP + H+ + Malonyl-[acyl-carrier protein] => 9-methyl-3-oxo-decanoyl-ACP + acyl carrier protein + CO2  (cytosol)
   Genes: g.559.peg.1956 and g.559.peg.2000

31. 9-methyl-3-oxo-decanoyl-ACPNADP+ oxidoreductase
   9-methyl-3-oxo-decanoyl-ACP + H+ + NADPH <=> 9-methyl-3-hydroxy-decanoyl-ACP + NADP+  (cytosol)
   Genes: g.559.peg.2720

32. 9-methyl-3-hydroxy-decanoyl-ACP hydro-lyase
   9-methyl-3-hydroxy-decanoyl-ACP => 9-methyl-trans-dec-2-enoyl-ACP + H2O  (cytosol)
   Genes: unknown gene

33. 9-methyl-trans-dec-2-enoyl-ACPNAD+ oxidoreductase (A-specific)
   9-methyl-trans-dec-2-enoyl-ACP + H+ + NADH => 9-methyl-decanoyl-ACP + NAD+  (cytosol)
   Genes: unknown gene

34. 9-methyl-decanoyl-ACPmalonyl-[acyl-carrier-protein] C-acyltransferase (decarboxylating)
   9-methyl-decanoyl-ACP + H+ + Malonyl-[acyl-carrier protein] => 11-methyl-3-oxo-dodecanoyl-ACP + acyl carrier protein + CO2  (cytosol)
   Genes: g.559.peg.2000 and g.559.peg.1956

35. 11-methyl-3-oxo-dodecanoyl-ACPNADP+ oxidoreductase
   11-methyl-3-oxo-dodecanoyl-ACP + H+ + NADPH <=> 11-methyl-3-hydroxy-dodecanoyl-ACP + NADP+  (cytosol)
   Genes: g.559.peg.2720

36. 11-methyl-3-hydroxy-dodecanoyl-ACP hydro-lyase
   11-methyl-3-hydroxy-dodecanoyl-ACP => 11-methyl-trans-dodec-2-enoyl-ACP + H2O  (cytosol)
   Genes: unknown gene

37. 11-methyl-trans-dodec-2-enoyl-ACPNAD+ oxidoreductase (A-specific)
   11-methyl-trans-dodec-2-enoyl-ACP + H+ + NADH => 11-methyl-dodecanoyl-ACP + NAD+  (cytosol)
   Genes: unknown gene

38. 11-methyl-dodecanoyl-ACPmalonyl-[acyl-carrier-protein] C-acyltransferase (decarboxylating)
   11-methyl-dodecanoyl-ACP + H+ + Malonyl-[acyl-carrier protein] => 13-methyl-3-oxo-tetra-decanoyl-ACP + acyl carrier protein + CO2  (cytosol)
   Genes: g.559.peg.1956 and g.559.peg.2000

39. 13-methyl-3-oxo-tetra-decanoyl-ACPNADP+ oxidoreductase
   13-methyl-3-oxo-tetra-decanoyl-ACP + H+ + NADPH <=> 13-methyl-3-hydroxy-tetra-decanoyl-ACP + NADP+  (cytosol)
   Genes: g.559.peg.2720

40. 13-methyl-3-hydroxy-tetra-decanoyl-ACP hydro-lyase
   13-methyl-3-hydroxy-tetra-decanoyl-ACP => 13-methyl-trans-tetra-dec-2-enoyl-ACP + H2O  (cytosol)
   Genes: unknown gene

41. 13-methyl-trans-tetra-dec-2-enoyl-ACPNAD+ oxidoreductase (A-specific)
   13-methyl-trans-tetra-dec-2-enoyl-ACP + H+ + NADH => 13-methyl-tetra-decanoyl-ACP + NAD+  (cytosol)
   Genes: unknown gene

42. 13-methyl-tetra-decanoyl-ACPmalonyl-[acyl-carrier-protein] C-acyltransferase (decarboxylating)
   13-methyl-tetra-decanoyl-ACP + H+ + Malonyl-[acyl-carrier protein] => 15-methyl-3-oxo-hexa-decanoyl-ACP + acyl carrier protein + CO2  (cytosol)
   Genes: g.559.peg.2000 and g.559.peg.1956

43. 15-methyl-3-oxo-hexa-decanoyl-ACPNADP+ oxidoreductase
   15-methyl-3-oxo-hexa-decanoyl-ACP + H+ + NADPH <=> 15-methyl-3-hydroxy-hexa-decanoyl-ACP + NADP+  (cytosol)
   Genes: g.559.peg.2720

44. 15-methyl-3-hydroxy-hexa-decanoyl-ACP hydro-lyase
   15-methyl-3-hydroxy-hexa-decanoyl-ACP => 15-methyl-trans-hexa-dec-2-enoyl-ACP + H2O  (cytosol)
   Genes: unknown gene

45. 15-methyl-trans-hexa-dec-2-enoyl-ACPNAD+ oxidoreductase (A-specific)
   15-methyl-trans-hexa-dec-2-enoyl-ACP + H+ + NADH => 15-methyl-hexa-decanoyl-ACP + NAD+  (cytosol)
   Genes: unknown gene

46. 4-methyl-3-oxo-hexanoyl-ACPmalonyl-[acyl-carrier-protein] C-acyltransferase (decarboxylating)
   2-methylbutanoyl-ACP,2-methylbutyryl-ACP + H+ + Malonyl-[acyl-carrier protein] => 4-methyl-3-oxo-hexanoyl-ACP + acyl carrier protein + CO2  (cytosol)
   Genes: g.559.peg.1956 and g.559.peg.2000

47. 4-methyl-3-oxo-hexanoyl-ACPNADP+ oxidoreductase
   4-methyl-3-oxo-hexanoyl-ACP + H+ + NADPH <=> 4-methyl-3-hydroxy-hexanoyl-ACP + NADP+  (cytosol)
   Genes: g.559.peg.2720

48. 4-methyl-3-hydroxy-hexanoyl-ACP hydro-lyase
   4-methyl-3-hydroxy-hexanoyl-ACP => 4-methyl-trans-hex-2-enoyl-ACP + H2O  (cytosol)
   Genes: unknown gene

49. 4-methyl-trans-hex-2-enoyl-ACPNAD+ oxidoreductase (A-specific)
   4-methyl-trans-hex-2-enoyl-ACP + H+ + NADH => 4-methyl-hexanoyl-ACP + NAD+  (cytosol)
   Genes: unknown gene

50. 4-methyl-hexanoyl-ACPmalonyl-[acyl-carrier-protein] C-acyltransferase (decarboxylating)
   4-methyl-hexanoyl-ACP + H+ + Malonyl-[acyl-carrier protein] => 6-methyl-3-oxo-octanoyl-ACP + acyl carrier protein + CO2  (cytosol)
   Genes: g.559.peg.1956 and g.559.peg.2000

51. 6-methyl-3-oxo-octanoyl-ACPNADP+ oxidoreductase
   6-methyl-3-oxo-octanoyl-ACP + H+ + NADPH <=> 6-methyl-3-hydroxy-octanoyl-ACP + NADP+  (cytosol)
   Genes: g.559.peg.2720

52. 6-methyl-3-hydroxy-octanoyl-ACP hydro-lyase
   6-methyl-3-hydroxy-octanoyl-ACP => 6-methyl-trans-oct-2-enoyl-ACP + H2O  (cytosol)
   Genes: unknown gene

53. 6-methyl-trans-oct-2-enoyl-ACPNAD+ oxidoreductase (A-specific)
   6-methyl-trans-oct-2-enoyl-ACP + H+ + NADH => 6-methyl-octanoyl-ACP + NAD+  (cytosol)
   Genes: unknown gene

54. 6-methyl-octanoyl-ACPmalonyl-[acyl-carrier-protein] C-acyltransferase (decarboxylating)
   6-methyl-octanoyl-ACP + H+ + Malonyl-[acyl-carrier protein] => 8-methyl-3-oxo-decanoyl-ACP + acyl carrier protein + CO2  (cytosol)
   Genes: g.559.peg.1956 and g.559.peg.2000

55. 8-methyl-3-oxo-decanoyl-ACPNADP+ oxidoreductase
   8-methyl-3-oxo-decanoyl-ACP + H+ + NADPH <=> 8-methyl-3-hydroxy-decanoyl-ACP + NADP+  (cytosol)
   Genes: g.559.peg.2720

56. 8-methyl-3-hydroxy-decanoyl-ACP hydro-lyase
   8-methyl-3-hydroxy-decanoyl-ACP => 8-methyl-trans-dec-2-enoyl-ACP + H2O  (cytosol)
   Genes: unknown gene

57. 8-methyl-trans-dec-2-enoyl-ACPNAD+ oxidoreductase (A-specific)
   8-methyl-trans-dec-2-enoyl-ACP + H+ + NADH => 8-methyl-decanoyl-ACP + NAD+  (cytosol)
   Genes: unknown gene

58. 8-methyl-decanoyl-ACPmalonyl-[acyl-carrier-protein] C-acyltransferase (decarboxylating)
   8-methyl-decanoyl-ACP + H+ + Malonyl-[acyl-carrier protein] => 10-methyl-3-oxo-dodecanoyl-ACP + acyl carrier protein + CO2  (cytosol)
   Genes: g.559.peg.1956 and g.559.peg.2000

59. 10-methyl-3-oxo-dodecanoyl-ACPNADP+ oxidoreductase
   10-methyl-3-oxo-dodecanoyl-ACP + H+ + NADPH <=> 10-methyl-3-hydroxy-dodecanoyl-ACP + NADP+  (cytosol)
   Genes: g.559.peg.2720

60. 10-methyl-3-hydroxy-dodecanoyl-ACP hydro-lyase
   10-methyl-3-hydroxy-dodecanoyl-ACP => 10-methyl-trans-dodec-2-enoyl-ACP + H2O  (cytosol)
   Genes: unknown gene

61. 10-methyl-trans-dodec-2-enoyl-ACPNAD+ oxidoreductase (A-specific)
   10-methyl-trans-dodec-2-enoyl-ACP + H+ + NADH => 10-methyl-dodecanoyl-ACP + NAD+  (cytosol)
   Genes: unknown gene

62. 10-methyl-dodecanoyl-ACPmalonyl-[acyl-carrier-protein] C-acyltransferase (decarboxylating)
   10-methyl-dodecanoyl-ACP + H+ + Malonyl-[acyl-carrier protein] => 12-methyl-3-oxo-tetra-decanoyl-ACP + acyl carrier protein + CO2  (cytosol)
   Genes: g.559.peg.1956 and g.559.peg.2000

63. 12-methyl-3-oxo-tetra-decanoyl-ACPNADP+ oxidoreductase
   12-methyl-3-oxo-tetra-decanoyl-ACP + H+ + NADPH <=> 12-methyl-3-hydroxy-tetra-decanoyl-ACP + NADP+  (cytosol)
   Genes: g.559.peg.2720

64. 12-methyl-3-hydroxy-tetra-decanoyl-ACP hydro-lyase
   12-methyl-3-hydroxy-tetra-decanoyl-ACP => 12-methyl-trans-tetra-dec-2-enoyl-ACP + H2O  (cytosol)
   Genes: unknown gene

65. 12-methyl-trans-tetra-dec-2-enoyl-ACPNAD+ oxidoreductase (A-specific)
   12-methyl-trans-tetra-dec-2-enoyl-ACP + H+ + NADH => 12-methyl-tetra-decanoyl-ACP + NAD+  (cytosol)
   Genes: unknown gene

66. 12-methyl-tetra-decanoyl-ACPmalonyl-[acyl-carrier-protein] C-acyltransferase (decarboxylating)
   12-methyl-tetra-decanoyl-ACP + H+ + Malonyl-[acyl-carrier protein] => 14-methyl-3-oxo-hexa-decanoyl-ACP + acyl carrier protein + CO2  (cytosol)
   Genes: g.559.peg.2000 and g.559.peg.1956

67. 14-methyl-3-oxo-hexa-decanoyl-ACPNADP+ oxidoreductase
   14-methyl-3-oxo-hexa-decanoyl-ACP + H+ + NADPH <=> 14-methyl-3-hydroxy-hexa-decanoyl-ACP + NADP+  (cytosol)
   Genes: g.559.peg.2720

68. 14-methyl-3-hydroxy-hexa-decanoyl-ACP hydro-lyase
   14-methyl-3-hydroxy-hexa-decanoyl-ACP => 14-methyl-trans-hexa-dec-2-enoyl-ACP + H2O  (cytosol)
   Genes: unknown gene

69. 14-methyl-trans-hexa-dec-2-enoyl-ACPNAD+ oxidoreductase (A-specific)
   14-methyl-trans-hexa-dec-2-enoyl-ACP + H+ + NADH => 14-methyl-hexa-decanoyl-ACP + NAD+  (cytosol)
   Genes: unknown gene

70. 4-methyl-pentanoyl-ACPmalonyl-[acyl-carrier-protein] C-acyltransferase (decarboxylating)
   4-methyl-pentanoyl-ACP + H+ + Malonyl-[acyl-carrier protein] => 6-methyl-3-oxo-heptanoyl-ACP + acyl carrier protein + CO2  (cytosol)
   Genes: g.559.peg.1956 and g.559.peg.2000

71. 6-methyl-3-oxo-heptanoyl-ACPNADP+ oxidoreductase
   6-methyl-3-oxo-heptanoyl-ACP + H+ + NADPH <=> 6-methyl-3-hydroxy-heptanoyl-ACP + NADP+  (cytosol)
   Genes: g.559.peg.2720

72. 6-methyl-heptanoyl-ACPmalonyl-[acyl-carrier-protein] C-acyltransferase (decarboxylating)
   6-methyl-heptanoyl-ACP + H+ + Malonyl-[acyl-carrier protein] => 8-methyl-3-oxo-nonanoyl-ACP + acyl carrier protein + CO2  (cytosol)
   Genes: g.559.peg.1956 and g.559.peg.2000

73. 8-methyl-3-oxo-nonanoyl-ACPNADP+ oxidoreductase
   8-methyl-3-oxo-nonanoyl-ACP + H+ + NADPH <=> 8-methyl-3-hydroxy-nonanoyl-ACP + NADP+  (cytosol)
   Genes: g.559.peg.2720

74. 8-methyl-nonanoyl-ACPmalonyl-[acyl-carrier-protein] C-acyltransferase (decarboxylating)
   8-methyl-nonanoyl-ACP + H+ + Malonyl-[acyl-carrier protein] => 10-methyl-3-oxo-undecanoyl-ACP + acyl carrier protein + CO2  (cytosol)
   Genes: g.559.peg.2000 and g.559.peg.1956

75. 10-methyl-3-oxo-undecanoyl-ACPNADP+ oxidoreductase
   10-methyl-3-oxo-undecanoyl-ACP + H+ + NADPH <=> 10-methyl-3-hydroxy-undecanoyl-ACP + NADP+  (cytosol)
   Genes: g.559.peg.2720

76. fatty-acid--CoA ligase (tetradecanoate)
   ATP + CoA + tetradecanoate (n-C14:0) <=> AMP + Diphosphate + Tetradecanoyl-CoA (n-C14:0CoA)  (cytosol)
   Genes: g.559.peg.712 or g.559.peg.2671 or g.559.peg.1193 or g.559.peg.641

77. fatty-acid--CoA ligase (hexadecanoate), EC 6.2.1.3
   ATP + CoA + Hexadecanoate (n-C16:0) <=> AMP + Palmitoyl-CoA (n-C16:0CoA) + Diphosphate  (cytosol)
   Genes: g.559.peg.1193 or g.559.peg.712 or g.559.peg.2671 or g.559.peg.641

78. Fatty-Acid- Coenzyme A Ligase (Hexadecenoate)
   ATP + CoA + Hexadecenoate (n-C16:1) <=> AMP + Hexadecenoyl-CoA (n-C16:1CoA) + Diphosphate  (cytosol)
   Genes: g.559.peg.2671 or g.559.peg.712 or g.559.peg.1193 or g.559.peg.641

79. fatty-acid--CoA ligase (octadecanoate), EC 6.2.1.3
   ATP + CoA + octadecanoate (n-C18:0) <=> AMP + Diphosphate + Stearoyl-CoA (n-C18:0CoA)  (cytosol)
   Genes: g.559.peg.641 or g.559.peg.1193 or g.559.peg.712 or g.559.peg.2671

80. fatty-acid--CoA ligase (octadecenoate)
   ATP + CoA + octadecenoate (n-C18:1) <=> AMP + Octadecenoyl-CoA (n-C18:1CoA) + Diphosphate  (cytosol)
   Genes: g.559.peg.712 or g.559.peg.2671 or g.559.peg.1193 or g.559.peg.641

81. fatty-acid--CoA ligase (ANTEISO15)
   ATP + CoA + Fatty acid (Anteiso-C15:0) <=> fa4coa,Anteiso-C15:0 CoA Anteisopentadecanoyl-CoA + AMP + Diphosphate  (cytosol)
   Genes: g.559.peg.1193 or g.559.peg.712 or g.559.peg.2671 or g.559.peg.641

82. fatty-acid--CoA ligase (ANTEISO17)
   ATP + CoA + Fatty acid (Anteiso-C17:0) <=> fa12coa,Anteiso-C17:0 CoA Anteisoheptadecanoyl-CoA + AMP + Diphosphate  (cytosol)
   Genes: g.559.peg.712 or g.559.peg.2671 or g.559.peg.1193 or g.559.peg.641

83. fatty-acid--CoA ligase (ISO14)
   ATP + CoA + Fatty acid (Iso-C14:0) <=> AMP + fa1coa,Iso-C14:0 CoA Isotetradecanoyl-CoA + Diphosphate  (cytosol)
   Genes: g.559.peg.641 or g.559.peg.1193 or g.559.peg.2671 or g.559.peg.712

84. fatty-acid--CoA ligase (ISO15)
   ATP + CoA + Fatty acid (Iso-C15:0) <=> AMP + fa3coa,Iso-C15:0 CoA Isopentadecanoyl-CoA + Diphosphate  (cytosol)
   Genes: g.559.peg.641 or g.559.peg.712 or g.559.peg.2671 or g.559.peg.1193

85. fatty-acid--CoA ligase (ISO16)
   ATP + CoA + Fatty acid (iso-C16:0) <=> AMP + fa6coa,Iso-C16:0 CoA Isohexadecanoyl-CoA + Diphosphate  (cytosol)
   Genes: g.559.peg.641 or g.559.peg.1193 or g.559.peg.2671 or g.559.peg.712

86. fatty-acid--CoA ligase (ISO17)
   ATP + CoA + Fatty acid (Iso-C17:0) <=> AMP + fa11coa, Iso-C17:0 CoA Isoheptadecanoyl-CoA + Diphosphate  (cytosol)
   Genes: g.559.peg.1193 or g.559.peg.712 or g.559.peg.2671 or g.559.peg.641

87. beta-ketoacyl-ACP synthase, EC 2.3.1.-, 2.3.1.179, 2.3.1.180
   Acetyl-ACP + H+ + Malonyl-[acyl-carrier protein] => acyl carrier protein + Acetoacetyl-ACP + CO2  (cytosol)
   Genes: (g.559.peg.2000 and g.559.peg.1956) or g.559.peg.2658

88. 3-oxoacyl-[acyl-carrier-protein] reductase (n-C4:0), EC 1.1.1.100
   Acetoacetyl-ACP + H+ + NADPH <=> (3R)-3-Hydroxyacyl-[acyl-carrier protein] + NADP+  (cytosol)
   Genes: g.559.peg.2720

89. 3-hydroxyacyl-[acyl-carrier-protein] dehydratase (n-C4:0), EC 4.2.1.58
   (3R)-3-Hydroxyacyl-[acyl-carrier protein] => But-2-enoyl-[acyl-carrier protein] + H2O  (cytosol)

90. enoyl-[acyl-carrier-protein] reductase (NADH) (n-C4:0), EC 2.3.1.-
   But-2-enoyl-[acyl-carrier protein] + H+ + NADH => Butyryl-ACP (n-C4:0ACP) + NAD+  (cytosol)

91. 3-oxoacyl-[acyl-carrier-protein] synthase (n-C6:0), EC 2.3.1.86
   Butyryl-ACP (n-C4:0ACP) + H+ + Malonyl-[acyl-carrier protein] => 3-Oxohexanoyl-[acyl-carrier protein] + acyl carrier protein + CO2  (cytosol)
   Genes: (g.559.peg.1956 and g.559.peg.2000) or g.559.peg.2658

92. 3-oxoacyl-[acyl-carrier-protein] reductase (n-C6:0), EC 1.1.1.100, 2.3.1.-, 2.3.1.85
   3-Oxohexanoyl-[acyl-carrier protein] + H+ + NADPH <=> (R)-3-Hydroxyhexanoyl-[acyl-carrier protein] + NADP+  (cytosol)
   Genes: g.559.peg.2720

93. 3-hydroxyacyl-[acyl-carrier-protein] dehydratase (n-C6:0), EC 2.3.1.-, 2.3.1.85, 2.3.1.86
   (R)-3-Hydroxyhexanoyl-[acyl-carrier protein] => H2O + trans-Hex-2-enoyl-[acyl-carrier protein]  (cytosol)

94. enoyl-[acyl-carrier-protein] reductase (NADH) (n-C6:0), EC 2.3.1.-
   H+ + NADH + trans-Hex-2-enoyl-[acyl-carrier protein] => Hexanoyl-ACP (n-C6:0ACP) + NAD+  (cytosol)

95. 3-oxoacyl-[acyl-carrier-protein] synthase (n-C8:0), EC 2.3.1.86
   H+ + Hexanoyl-ACP (n-C6:0ACP) + Malonyl-[acyl-carrier protein] => 3-Oxooctanoyl-[acyl-carrier protein] + acyl carrier protein + CO2  (cytosol)
   Genes: (g.559.peg.2000 and g.559.peg.1956) or g.559.peg.2658

96. 3-oxoacyl-[acyl-carrier-protein] reductase (n-C8:0), EC 1.1.1.100, 2.3.1.-, 2.3.1.85
   3-Oxooctanoyl-[acyl-carrier protein] + H+ + NADPH <=> (R)-3-Hydroxyoctanoyl-[acyl-carrier protein] + NADP+  (cytosol)
   Genes: g.559.peg.2720

97. 3-hydroxyacyl-[acyl-carrier-protein] dehydratase (n-C8:0), EC 2.3.1.-, 2.3.1.85, 2.3.1.86
   (R)-3-Hydroxyoctanoyl-[acyl-carrier protein] => H2O + trans-Oct-2-enoyl-[acyl-carrier protein]  (cytosol)

98. enoyl-[acyl-carrier-protein] reductase (NADH) (n-C8:0), EC 2.3.1.-
   H+ + NADH + trans-Oct-2-enoyl-[acyl-carrier protein] => NAD+ + Octanoyl-ACP (n-C8:0ACP)  (cytosol)

99. 3-oxoacyl-[acyl-carrier-protein] synthase (n-C10:0), EC 2.3.1.86
   H+ + Malonyl-[acyl-carrier protein] + Octanoyl-ACP (n-C8:0ACP) => 3-Oxodecanoyl-[acyl-carrier protein] + acyl carrier protein + CO2  (cytosol)
   Genes: (g.559.peg.2000 and g.559.peg.1956) or g.559.peg.2658

100. 3-oxoacyl-[acyl-carrier-protein] reductase (n-C10:0), EC 1.1.1.100, 2.3.1.-, 2.3.1.85
   3-Oxodecanoyl-[acyl-carrier protein] + H+ + NADPH <=> (R)-3-Hydroxydecanoyl-[acyl-carrier protein] + NADP+  (cytosol)
   Genes: g.559.peg.2720

101. 3-hydroxyacyl-[acyl-carrier-protein] dehydratase (n-C10:0), EC 2.3.1.-, 2.3.1.85, 2.3.1.86
   (R)-3-Hydroxydecanoyl-[acyl-carrier protein] => H2O + trans-Dec-2-enoyl-[acyl-carrier protein]  (cytosol)

102. enoyl-[acyl-carrier-protein] reductase (NADH) (n-C10:0), EC 2.3.1.-
   H+ + NADH + trans-Dec-2-enoyl-[acyl-carrier protein] => Decanoyl-ACP (n-C10:0ACP) + NAD+  (cytosol)

103. 3-oxoacyl-[acyl-carrier-protein] synthase (n-C12:0), EC 2.3.1.86
   Decanoyl-ACP (n-C10:0ACP) + H+ + Malonyl-[acyl-carrier protein] => 3-Oxododecanoyl-[acyl-carrier protein] + acyl carrier protein + CO2  (cytosol)
   Genes: (g.559.peg.1956 and g.559.peg.2000) or g.559.peg.2658

104. 3-oxoacyl-[acyl-carrier-protein] reductase (n-C12:0), EC 1.1.1.100, 2.3.1.-, 2.3.1.85
   3-Oxododecanoyl-[acyl-carrier protein] + H+ + NADPH <=> (R)-3-Hydroxydodecanoyl-[acyl-carrier protein] + NADP+  (cytosol)
   Genes: g.559.peg.2720

105. 3-hydroxyacyl-[acyl-carrier-protein] dehydratase (n-C12:0), EC 2.3.1.-, 2.3.1.85, 2.3.1.86
   (R)-3-Hydroxydodecanoyl-[acyl-carrier protein] => H2O + trans-Dodec-2-enoyl-[acyl-carrier protein]  (cytosol)

106. enoyl-[acyl-carrier-protein] reductase (NADH) (n-C12:0), EC 2.3.1.-
   H+ + NADH + trans-Dodec-2-enoyl-[acyl-carrier protein] => Dodecanoyl-ACP (n-C12:0ACP) + NAD+  (cytosol)

Genes: g.559.peg.2720, g.559.peg.2000, g.559.peg.1956, g.559.peg.2658, g.559.peg.712, g.559.peg.2671, g.559.peg.1193, g.559.peg.641